Path2Models BMID000000142548: beta-Alanine metabolism
Organism: Lactobacillus plantarum ZJ316
3 reactions and 2 genes.
The model assigns no subsystems; reactions are grouped by the KEGG pathway of their KEGG reaction, so a group may be only a fragment of its pathway. Arrows are two-way because the pipeline did not curate directions.

1. beta-alanine:2-oxoglutarate aminotransferase, EC 2.6.1.19, 2.6.1.55
   3-oxopropanoate + L-glutamate ⇌ beta-alanine zwitterion + 2-oxoglutarate  (intracellular)
   Genes: zj316_1716
   KEGG R00908

2. L-aspartate 1-carboxy-lyase (beta-alanine-forming), EC 4.1.1.11, 4.1.1.15
   H(+) + L-aspartate(1-) ⇌ CO(2) + beta-alanine zwitterion  (intracellular)
   Genes: zj316_0058
   KEGG R00489

3. L-Alanine:3-oxopropanoate aminotransferase, EC 2.6.1.18
   3-oxopropanoate + L-alanine zwitterion ⇌ beta-alanine zwitterion + pyruvate  (intracellular)
   Genes: zj316_1716
   KEGG R00907

Genes: zj316_1716, zj316_0058